One subsystem of SRR9205708.asm1 (Gibbons-Lab/2021_microbiome_course_data), a genome-scale metabolic model of an organism or community that the file does not name: 10 reactions and 7 genes.
The model file names no subsystems; reactions are grouped by the subsystem or pathway that their identifiers have in BiGG, VMH, KEGG or MetaCyc, so a group may be only a fragment of its pathway.

reaction | equation | compartment | EC | gene rule | PMID
L-arginine transport via ABC system | L-Arginine [extracellular space] + ATP [cytosol] + H2O [cytosol] => ADP [cytosol] + L-Arginine [cytosol] + H+ [cytosol] + Phosphate [cytosol] | several | 3.6.3.21 | k141_133_47 or k141_76_13 or k141_77_65 or k141_88_8 | -
L-asparagine transport via ABC system | L-Asparagine [extracellular space] + ATP [cytosol] + H2O [cytosol] => ADP [cytosol] + L-Asparagine [cytosol] + H+ [cytosol] + Phosphate [cytosol] | several | - | k141_133_47 or k141_77_65 or k141_88_8 | -
Glycine transport via ABC system | ATP [cytosol] + Glycine [extracellular space] + H2O [cytosol] => ADP [cytosol] + Glycine [cytosol] + H+ [cytosol] + Phosphate [cytosol] | several | - | k141_133_47 or k141_77_65 or k141_88_8 | -
L-lysine transport via ABC system | ATP [cytosol] + H2O [cytosol] + L-Lysine [extracellular space] => ADP [cytosol] + H+ [cytosol] + L-Lysine [cytosol] + Phosphate [cytosol] | several | 3.6.3.21 | k141_133_47 or k141_77_65 or k141_88_8 | -
NAabc | ATP [cytosol] + H2O [cytosol] + Sodium [extracellular space] => ADP [cytosol] + H+ [cytosol] + Sodium [cytosol] + Phosphate [cytosol] | several | - | k141_155_125 or k141_161_19 | -
PHEabc | ATP [cytosol] + H2O [cytosol] + L-Phenylalanine [extracellular space] => ADP [cytosol] + H+ [cytosol] + L-Phenylalanine [cytosol] + Phosphate [cytosol] | several | - | k141_133_47 or k141_77_65 or k141_88_8 | -
L-serine transport via ABC system | ATP [cytosol] + H2O [cytosol] + L-Serine [extracellular space] => ADP [cytosol] + H+ [cytosol] + Phosphate [cytosol] + L-Serine [cytosol] | several | - | k141_133_47 or k141_77_65 or k141_88_8 | -
L-threonine transport via ABC system | ATP [cytosol] + H2O [cytosol] + L-Threonine [extracellular space] => ADP [cytosol] + H+ [cytosol] + Phosphate [cytosol] + L-Threonine [cytosol] | several | - | k141_133_47 or k141_77_65 or k141_87_14 or k141_88_8 | -
TRPabc | ATP [cytosol] + H2O [cytosol] + L-Tryptophan [extracellular space] => ADP [cytosol] + H+ [cytosol] + Phosphate [cytosol] + L-Tryptophan [cytosol] | several | - | k141_133_47 or k141_77_65 or k141_88_8 | -
TYRabc | ATP [cytosol] + H2O [cytosol] + L-Tyrosine [extracellular space] => ADP [cytosol] + H+ [cytosol] + Phosphate [cytosol] + L-Tyrosine [cytosol] | several | - | k141_133_47 or k141_77_65 or k141_88_8 | -

Genes: k141_133_47, k141_76_13, k141_77_65, k141_88_8, k141_155_125, k141_161_19, k141_87_14

Subsystem: ATP-driven transport